SRR9219900.asm1 (Gibbons-Lab/2021_microbiome_course_data): Fatty Acid Metabolism
Organism: an organism or community that the file does not name
141 reactions and 19 genes.
The model file names no subsystems; reactions are grouped by the subsystem or pathway that their identifiers have in BiGG, VMH, KEGG or MetaCyc, so a group may be only a fragment of its pathway.

1. 3R 3 Hydroxypentanoyl CoA reductase
   3-Hydroxypentoyl-CoA + Nicotinamide adenine dinucleotide phosphate -> 3 Oxopentanoyl CoA + H+ + Nicotinamide adenine dinucleotide phosphate - reduced  (cytosol)
   Genes: k141_112_30

2. 3 Oxopentanoyl CoA thiolase
   3 Oxopentanoyl CoA + Coenzyme A -> Acetyl-CoA + Propanoyl-CoA  (cytosol)
   Genes: k141_112_29

3. Fatty acid synthase  n C80   lumped reaction, EC 2.3.1.85
   Acetyl-CoA + 8 H+ + 3 Malonyl CoA + 6 Nicotinamide adenine dinucleotide phosphate - reduced -> 3 CO2 + 4 Coenzyme A + 2 H2O + 6 Nicotinamide adenine dinucleotide phosphate + Octanoate (n-C8:0)  (cytosol)
   Genes: k141_15_24 and k141_33_9

4. Fatty acid synthase  n C100, EC 2.3.1.85
   3 H+ + Malonyl CoA + 2 Nicotinamide adenine dinucleotide phosphate - reduced + Octanoate (n-C8:0) -> CO2 + Coenzyme A + Decanoate (n-C10:0) + H2O + 2 Nicotinamide adenine dinucleotide phosphate  (cytosol)
   Genes: k141_15_24 and k141_33_9

5. Fatty acid synthase  n C120, EC 2.3.1.85
   Decanoate (n-C10:0) + 3 H+ + Malonyl CoA + 2 Nicotinamide adenine dinucleotide phosphate - reduced -> CO2 + Coenzyme A + Dodecanoate (n-C12:0) + H2O + 2 Nicotinamide adenine dinucleotide phosphate  (cytosol)
   Genes: k141_15_24 and k141_33_9

6. Fatty acid synthase  n C140, EC 2.3.1.85
   Dodecanoate (n-C12:0) + 3 H+ + Malonyl CoA + 2 Nicotinamide adenine dinucleotide phosphate - reduced -> CO2 + Coenzyme A + H2O + 2 Nicotinamide adenine dinucleotide phosphate + Tetradecanoate (n-C14:0)  (cytosol)
   Genes: k141_12_148 or (k141_15_24 and k141_33_9)

7. Fatty acid oxidation (tetradecanoate)
   ATP + 7 Coenzyme A + 6 Flavin adenine dinucleotide oxidized + 6 H2O + 6 Nicotinamide adenine dinucleotide + Tetradecanoate (n-C14:0) -> 7 Acetyl-CoA + AMP + 6 Flavin adenine dinucleotide reduced + 6 H+ + 6 Nicotinamide adenine dinucleotide - reduced + Diphosphate  (cytosol)
   Genes: k141_170_1 and k141_170_3 and k141_44_71

8. Fatty acid synthase  n C160, EC 2.3.1.85
   3 H+ + Malonyl CoA + 2 Nicotinamide adenine dinucleotide phosphate - reduced + Tetradecanoate (n-C14:0) -> CO2 + Coenzyme A + H2O + Hexadecanoate (n-C16:0) + 2 Nicotinamide adenine dinucleotide phosphate  (cytosol)
   Genes: k141_15_24 and k141_33_9

9. Fatty acid oxidation (n-C16:0)
   ATP + 8 Coenzyme A + 7 Flavin adenine dinucleotide oxidized + 7 H2O + Hexadecanoate (n-C16:0) + 7 Nicotinamide adenine dinucleotide -> 8 Acetyl-CoA + AMP + 7 Flavin adenine dinucleotide reduced + 7 H+ + 7 Nicotinamide adenine dinucleotide - reduced + Diphosphate  (cytosol)
   Genes: k141_170_1 and k141_170_3 and k141_44_71

10. Fatty acid synthase  n C180, EC 2.3.1.85
   3 H+ + Hexadecanoate (n-C16:0) + Malonyl CoA + 2 Nicotinamide adenine dinucleotide phosphate - reduced -> CO2 + Coenzyme A + H2O + 2 Nicotinamide adenine dinucleotide phosphate + Octadecanoate (n-C18:0)  (cytosol)
   Genes: k141_15_24 and k141_33_9

11. Fatty acid oxidation (octadecanoate)
   ATP + 9 Coenzyme A + 8 Flavin adenine dinucleotide oxidized + 8 H2O + 8 Nicotinamide adenine dinucleotide + Octadecanoate (n-C18:0) -> 9 Acetyl-CoA + AMP + 8 Flavin adenine dinucleotide reduced + 8 H+ + 8 Nicotinamide adenine dinucleotide - reduced + Diphosphate  (cytosol)
   Genes: k141_170_1 and k141_170_3 and k141_44_71

12. Fatty acid synthase  n C181
   4 H+ + Hexadecanoate (n-C16:0) + Malonyl CoA + 3 Nicotinamide adenine dinucleotide phosphate - reduced + O2 -> CO2 + Coenzyme A + 3 H2O + 3 Nicotinamide adenine dinucleotide phosphate + Octadecenoate (n-C18:1)  (cytosol)
   Genes: k141_15_24 and k141_33_9

13. FAO10
   ATP + 9 Coenzyme A + 7 Flavin adenine dinucleotide oxidized + 8 H2O + 8 Nicotinamide adenine dinucleotide + Octadecenoate (n-C18:1) -> 9 Acetyl-CoA + AMP + 7 Flavin adenine dinucleotide reduced + 8 H+ + 8 Nicotinamide adenine dinucleotide - reduced + Diphosphate  (cytosol)
   Genes: k141_170_1 and k141_170_3 and k141_44_71

14. Fatty acid synthase  n C161
   4 H+ + Malonyl CoA + 3 Nicotinamide adenine dinucleotide phosphate - reduced + O2 + Tetradecanoate (n-C14:0) -> CO2 + Coenzyme A + 3 H2O + Hexadecenoate (n-C16:1) + 3 Nicotinamide adenine dinucleotide phosphate  (cytosol)
   Genes: k141_15_24 and k141_33_9

15. FAO11
   ATP + 8 Coenzyme A + 6 Flavin adenine dinucleotide oxidized + 7 H2O + Hexadecenoate (n-C16:1) + 7 Nicotinamide adenine dinucleotide -> 8 Acetyl-CoA + AMP + 6 Flavin adenine dinucleotide reduced + 7 H+ + 7 Nicotinamide adenine dinucleotide - reduced + Diphosphate  (cytosol)
   Genes: k141_170_1 and k141_170_3 and k141_44_71

16. Long-Chain-Fatty-Acid Coenzyme A Ligase
   ATP + Coenzyme A + Dodecanoate (n-C12:0) -> AMP + Dodecanoyl-CoA (n-C12:0CoA) + Diphosphate  (cytosol)
   Genes: k141_15_21 or k141_177_25 or k141_44_87 or k141_71_158

17. Acyl CoA dehydrogenase  acyl CoA dehydrogenase  oleicyl CoA   C181d9
   Flavin adenine dinucleotide oxidized + Octadecenoyl-CoA (n-C18:1CoA) <-> Flavin adenine dinucleotide reduced + Trans cis octadeca 2 9 dienoyl CoA  (cytosol)
   Genes: k141_18_61

18. 3 hydroxyacyl CoA dehydratase  3 hydroxy  9Z  octadecenyl CoA
   S 3 hydroxy 9Z octadecenyl CoA <-> H2O + Trans cis octadeca 2 9 dienoyl CoA  (cytosol)
   Genes: k141_112_30 or k141_170_5

19. 3 hydroxyacyl CoA dehydratase  3 hydroxy  11Z  octadecenyl CoA
   3 hydroxy 11Z octadecenyl CoA <-> H2O + Trans cis octadeca 2 11 dienoyl CoA  (cytosol)
   Genes: k141_112_30 or k141_170_5

20. Acyl CoA dehydrogenase  vaccenyl CoA
   Flavin adenine dinucleotide oxidized + Vaccenyl coenzyme A <-> Flavin adenine dinucleotide reduced + Trans cis octadeca 2 11 dienoyl CoA  (cytosol)
   Genes: k141_18_61

21. 3 hydroxyacyl CoA dehydratase  3 hydroxy  9Z  hexadecenyl CoA
   S 3 hydroxy 9Z hexadecenyl CoA <-> H2O + (E)-hexadec-2-enoyl-CoA  (cytosol)
   Genes: k141_112_30 or k141_170_5

22. Acyl CoA dehydrogenase  cis hexadec 9 enoyl CoA
   Flavin adenine dinucleotide oxidized + Hexadecenoyl-CoA (n-C16:1CoA) <-> Flavin adenine dinucleotide reduced + (E)-hexadec-2-enoyl-CoA  (cytosol)
   Genes: k141_18_61

23. 3 hydroxyacyl CoA dehydratase  3 hydroxy  7Z  tetradecenyl CoA
   S 3 hydroxy 7Z tetradecenyl CoA <-> H2O + Trans cis tetradeca 2 7 dienoyl CoA  (cytosol)
   Genes: k141_112_30 or k141_170_5

24. Acyl CoA dehydrogenase  cis tetradec 7 enoyl CoA
   Flavin adenine dinucleotide oxidized + Tetradecenoyl-CoA (n-C14:1CoA) <-> Flavin adenine dinucleotide reduced + Trans cis tetradeca 2 7 dienoyl CoA  (cytosol)
   Genes: k141_18_61

25. 3 hydroxyacyl CoA dehydratase  3 hydroxy  5Z  dodedecenyl CoA
   S 3 hydroxy 5Z dodedecenyl CoA <-> Trans cis dodedeca 2 5 dienoyl CoA + H2O  (cytosol)
   Genes: k141_112_30 or k141_170_5

26. Acyl CoA dehydrogenase  cis dodedec 5 enoyl CoA  C121d5
   Cis dodedec 5 enoyl CoA + Flavin adenine dinucleotide oxidized + H+ <-> Trans cis dodedeca 2 5 dienoyl CoA + Flavin adenine dinucleotide reduced  (cytosol)
   Genes: k141_18_61

27. 3 hydroxyacyl CoA dehydratase  3 hydroxy  7Z  hexadecenyl CoA
   S 3 hydroxy 7Z hexadecenyl CoA <-> H2O + Trans cis hexadeca 2 7 dienoyl CoA  (cytosol)
   Genes: k141_112_30 or k141_170_5

28. Acyl CoA dehydrogenase  cis hexadec 7 enoyl CoA
   Flavin adenine dinucleotide oxidized + Cis hexadec 7 enoyl CoA <-> Flavin adenine dinucleotide reduced + Trans cis hexadeca 2 7 dienoyl CoA  (cytosol)
   Genes: k141_18_61

29. 3 hydroxyacyl CoA dehydratase  3 hydroxy  5Z  tetradecenyl CoA
   3-hydroxy-(5Z)-dodecenoyl-CoA <-> H2O + Trans cis tetradeca 2 5 dienoyl CoA  (cytosol)
   Genes: k141_112_30 or k141_170_5

30. Acyl CoA dehydrogenase  cis tetradec 5 enoyl CoA
   Flavin adenine dinucleotide oxidized + Cis tetradec 5 enoyl CoATetradecenoyl CoA n C141d5CoA <-> Flavin adenine dinucleotide reduced + Trans cis tetradeca 2 5 dienoyl CoA  (cytosol)
   Genes: k141_18_61

31. 3 hydroxyacyl CoA dehydratase  3 hydroxy  6Z  octadecenyl CoA
   S 3 hydroxy 6Z octadecenyl CoA <-> H2O + Trans cis octadeca 2 6 dienoyl CoA  (cytosol)
   Genes: k141_112_30 or k141_170_5

32. Acyl CoA dehydrogenase  petroselenyl CoA
   Flavin adenine dinucleotide oxidized + Petroselenic coenzyme A + 2 H+ <-> Flavin adenine dinucleotide reduced + Trans cis octadeca 2 6 dienoyl CoA  (cytosol)
   Genes: k141_18_61

33. 3 hydroxyacyl CoA dehydratase  3 hydroxy  4Z  hexadecenyl CoA
   S 3 hydroxy 4Z hexadecenyl CoA <-> H2O + Trans cis hexadeca 2 4 dienoyl CoA  (cytosol)
   Genes: k141_112_30 or k141_170_5

34. Acyl CoA dehydrogenase  cis hexadec 4 enoyl CoA
   Flavin adenine dinucleotide oxidized + Cis hexadec 4 enoyl CoA + H+ <-> Flavin adenine dinucleotide reduced + Trans cis hexadeca 2 4 dienoyl CoA  (cytosol)
   Genes: k141_18_61

35. 3 hydroxyacyl CoA dehydratase  3 hydroxy  9Z 12Z  octadec dienyl CoA
   S 3 hydroxy 9Z 12Z octadecedienyl CoA <-> H2O + Trans cis cis octadeca 2 9 12 trienoyl CoA  (cytosol)
   Genes: k141_112_30 or k141_170_5

36. Acyl CoA dehydrogenase  linoleic coenzyme A
   Flavin adenine dinucleotide oxidized + Linoleic coenzyme A <-> Flavin adenine dinucleotide reduced + Trans cis cis octadeca 2 9 12 trienoyl CoA + 2 H+  (cytosol)
   Genes: k141_18_61

37. 3 hydroxyacyl CoA dehydratase  3 hydroxy  7Z 10Z  hexadec dienyl CoA
   3-hydroxy-(7Z,10Z)-hexadecadienoyl-CoA <-> H2O + Trans cis cis hexadeca 2 7 10 trienoyl CoA  (cytosol)
   Genes: k141_112_30 or k141_170_5

38. Acyl CoA dehydrogenase  cis cis hexadec 7 10 dienoyl CoA
   Flavin adenine dinucleotide oxidized + Cis cis hexadec 7 10 dienoyl CoA <-> Flavin adenine dinucleotide reduced + Trans cis cis hexadeca 2 7 10 trienoyl CoA  (cytosol)
   Genes: k141_18_61

39. 3 hydroxyacyl CoA dehydratase  3 hydroxy  5Z 8Z  tetradec dienyl CoA
   S 3 hydroxy 5Z 8Z tetradecedienyl CoA <-> H2O + Trans cis cis tetradec 2 5 8 trienoyl CoA  (cytosol)
   Genes: k141_112_30 or k141_170_5

40. Acyl CoA dehydrogenase  cis cis tetradec 5 8 dienoyl CoA
   Flavin adenine dinucleotide oxidized + Cis cis tetradec 5 8 dienoyl CoA <-> Flavin adenine dinucleotide reduced + Trans cis cis tetradec 2 5 8 trienoyl CoA  (cytosol)
   Genes: k141_18_61

41. 3 hydroxyacyl CoA dehydratase  3 hydroxy  6Z  dodedecenyl CoA
   S 3 hydroxy 6Z dodedecenyl CoA <-> Trans cis dodedec 2 6 dienoyl CoA + H2O  (cytosol)
   Genes: k141_112_30 or k141_170_5

42. 3 hydroxyacyl CoA dehydratase  3 hydroxy  4Z  decenyl CoA
   3 Hydroxy 4Z decenoyl CoA <-> 2 trans 4 cis decadienoyl CoA + H2O  (cytosol)
   Genes: k141_112_30 or k141_170_5

43. 2 4 dienoyl CoA reductase
   2 trans 4 cis decadienoyl CoA + H+ + Nicotinamide adenine dinucleotide phosphate - reduced -> Trans-Dec-2-enoyl-CoA + Nicotinamide adenine dinucleotide phosphate  (cytosol)
   Genes: k141_163_62

44. Acyl CoA dehydrogenase  4 cis decenoyl CoA
   4 cis decenoyl CoA + Flavin adenine dinucleotide oxidized + 2 H+ <-> 2 trans 4 cis decadienoyl CoA + Flavin adenine dinucleotide reduced  (cytosol)
   Genes: k141_18_61

45. Fatty acid  CoA ligase  tetradecenoate, EC 6.2.1.3
   ATP + Coenzyme A + Tetradecenoate (n-C14:1) -> AMP + Diphosphate + Tetradecenoyl-CoA (n-C14:1CoA)  (cytosol)
   Genes: k141_15_21 or k141_177_25 or k141_44_87 or k141_71_158

46. Fatty acid CoA ligase  octadecenoate transport via vectoral Co A coupling
   ATP [cytosol] + Coenzyme A [cytosol] + H+ [periplasm] + Vaccenic acid [periplasm] -> AMP [cytosol] + H+ [cytosol] + Diphosphate [cytosol] + Vaccenyl coenzyme A [cytosol]
   Genes: k141_71_158 or k141_95_30

47. Palmitoyl Coenzyme A Hydrolase
   H2O + Vaccenyl coenzyme A -> Coenzyme A + H+ + Vaccenic acid  (cytosol)
   Genes: k141_38_79

48. Fatty acid CoA ligase  petroselenic acid transport via vectoral Co A coupling
   ATP [cytosol] + Coenzyme A [cytosol] + H+ [periplasm] + Petroselaidic acid [periplasm] -> AMP [cytosol] + H+ [cytosol] + Diphosphate [cytosol] + Petroselenic coenzyme A [cytosol]
   Genes: k141_71_158 or k141_95_30

49. Fatty acid CoA ligase  linoleic acid transport via vectoral Co A coupling
   ATP [cytosol] + Coenzyme A [cytosol] + H+ [periplasm] + Linoleic acid (all cis C18:2) n-6 [periplasm] -> AMP [cytosol] + H+ [cytosol] + Linoleic coenzyme A [cytosol] + Diphosphate [cytosol]
   Genes: k141_71_158 or k141_95_30

50. Linoleoyl-CoA hydrolase (18:2(9Z,12Z)), EC 3.1.2.2
   H2O + Linoleic coenzyme A -> Coenzyme A + H+ + Linoleic acid (all cis C18:2) n-6  (cytosol)
   Genes: k141_38_79

51. Fatty acid  CoA ligase  hexanoate
   ATP + Coenzyme A + Hexanoate (n-C6:0) -> AMP + Hexanoyl-CoA (n-C6:0CoA) + Diphosphate  (cytosol)
   Genes: k141_71_158

52. Fatty acid  CoA ligase  heptanoate transport via vectoral Co A coupling
   ATP [cytosol] + Coenzyme A [cytosol] + H+ [periplasm] + Heptanoate [periplasm] -> AMP [cytosol] + H+ [cytosol] + Heptanoyl-COA [cytosol] + Diphosphate [cytosol]
   Genes: k141_71_158 or k141_95_30

53. Acyl CoA dehydrogenase  heptanoyl CoA
   Flavin adenine dinucleotide oxidized + Heptanoyl-COA + 2 H+ <-> Flavin adenine dinucleotide reduced + Hep 2 enoyl CoA  (cytosol)
   Genes: k141_18_61

54. 3 hydroxyacyl CoA dehydratase  3 hydroxyheptanoyl CoA
   H2O + Hep 2 enoyl CoA <-> 3 Hydroxyheptanoyl CoA  (cytosol)
   Genes: k141_112_30 or k141_170_5

55. 3 hydroxyacyl CoA dehydrogenase   3 oxoheptaryl CoA
   3 Hydroxyheptanoyl CoA + Nicotinamide adenine dinucleotide -> 3 oxoheptanoyl CoA + H+ + Nicotinamide adenine dinucleotide - reduced  (cytosol)
   Genes: k141_112_30 or k141_162_39

56. Acetyl CoA C acyltransferase  3 oxoheptaryl CoA
   3 oxoheptanoyl CoA + Coenzyme A -> Acetyl-CoA + Pentanoyl-CoA  (cytosol)
   Genes: k141_112_29 or k141_93_51

57. Fatty acid CoA thioesterase  pentanoate
   H2O + Pentanoyl-CoA -> Coenzyme A + H+ + Pentanoate  (cytosol)
   Genes: k141_38_79

58. Fatty acid  CoA ligase  pentanoate
   ATP + Coenzyme A + Pentanoate -> AMP + Diphosphate + Pentanoyl-CoA  (cytosol)
   Genes: k141_71_158

59. Fatty acid CoA thioesterase  heptanoate
   H2O + Heptanoyl-COA -> Coenzyme A + H+ + Heptanoate  (cytosol)
   Genes: k141_38_79

60. Acyl-CoA synthetase (7:0)
   ATP + Coenzyme A + Heptanoate -> AMP + Heptanoyl-COA + Diphosphate  (cytosol)
   Genes: k141_71_158

61. Fatty acid  CoA ligase  nonanoic acid transport via vectoral Co A coupling
   ATP [cytosol] + Coenzyme A [cytosol] + H+ [periplasm] + Nonanoate [periplasm] -> AMP [cytosol] + H+ [cytosol] + Nonanoyl CoA [cytosol] + Diphosphate [cytosol]
   Genes: k141_71_158 or k141_95_30

62. Acyl CoA dehydrogenase  nonanoyl CoA
   Flavin adenine dinucleotide oxidized + Nonanoyl CoA <-> Flavin adenine dinucleotide reduced + Nona 2 enoyl CoA + 2 H+  (cytosol)
   Genes: k141_18_61

63. 3 hydroxyacyl CoA dehydratase  3 hydroxynonanoyl CoA
   H2O + Nona 2 enoyl CoA <-> 3 Hydroxynonanoyl CoA  (cytosol)
   Genes: k141_112_30 or k141_170_5

64. 3 hydroxyacyl CoA dehydrogenase  3 oxononaryl CoA
   3 Hydroxynonanoyl CoA + Nicotinamide adenine dinucleotide -> 3 Oxononanoyl CoA + H+ + Nicotinamide adenine dinucleotide - reduced  (cytosol)
   Genes: k141_112_30 or k141_162_39

65. Acetyl CoA C acyltransferase  3 oxononaryl CoA
   3 Oxononanoyl CoA + Coenzyme A -> Acetyl-CoA + Heptanoyl-COA  (cytosol)
   Genes: k141_112_29 or k141_93_51

66. Fatty acid CoA thioesterase  nonanoate
   H2O + Nonanoyl CoA -> Coenzyme A + H+ + Nonanoate  (cytosol)
   Genes: k141_38_79

67. Fatty acid  CoA ligase  nonanoic acid
   ATP + Coenzyme A + Nonanoate -> AMP + Nonanoyl CoA + Diphosphate  (cytosol)
   Genes: k141_71_158

68. Fatty acid  CoA ligase  Phenyl decanoate transport via vectoral Co A coupling
   ATP [cytosol] + Coenzyme A [cytosol] + H+ [periplasm] + 10 Phenyldecanoic acid [periplasm] -> AMP [cytosol] + H+ [cytosol] + Phenyl Decanoyl CoA Phe C100CoA [cytosol] + Diphosphate [cytosol]
   Genes: k141_71_158 or k141_95_30

69. Acyl CoA dehydrogenase  Phenyldecanoyl CoA
   Flavin adenine dinucleotide oxidized + Phenyl Decanoyl CoA Phe C100CoA + 2 H+ <-> Flavin adenine dinucleotide reduced + Phenyl deca 2 enoyl CoA  (cytosol)
   Genes: k141_18_61

70. 3 hydroxyacyl CoA dehydratase  3 hydroxyphenyldecanoyl CoA
   H2O + Phenyl deca 2 enoyl CoA <-> 3 Hydroxyphenyldecanoyl CoA  (cytosol)
   Genes: k141_112_30 or k141_170_5

71. 3 hydroxyacyl CoA dehydrogenase  3 oxophenydecanoyl CoA
   3 Hydroxyphenyldecanoyl CoA + Nicotinamide adenine dinucleotide -> 3 Oxophenyldecanoyl CoA + H+ + Nicotinamide adenine dinucleotide - reduced  (cytosol)
   Genes: k141_112_30

72. Acetyl CoA C acyltransferase  3 oxophenyldecanoyl CoA
   3 Oxophenyldecanoyl CoA + Coenzyme A -> Acetyl-CoA + Phenyl Octanoyl CoA Phe C80CoA  (cytosol)
   Genes: k141_112_29

73. Acyl CoA dehydrogenase  Phenyloctanoyl CoA
   Flavin adenine dinucleotide oxidized + Phenyl Octanoyl CoA Phe C80CoA + 2 H+ <-> Flavin adenine dinucleotide reduced + Phenyl octa 2 enoyl CoA  (cytosol)
   Genes: k141_18_61

74. 3 hydroxyacyl CoA dehydratase  3 hydroxyphenyloctanoyl CoA
   H2O + Phenyl octa 2 enoyl CoA <-> 3 Hydroxyphenyloctanoyl CoA  (cytosol)
   Genes: k141_112_30 or k141_170_5

75. 3 hydroxyacyl CoA dehydrogenase  3 oxophenyoctanoyl CoA
   3 Hydroxyphenyloctanoyl CoA + Nicotinamide adenine dinucleotide -> 3 Oxophenyloctanoyl CoA + H+ + Nicotinamide adenine dinucleotide - reduced  (cytosol)
   Genes: k141_112_30

76. Acetyl CoA C acyltransferase  3 oxophenyloctanoyl CoA
   3 Oxophenyloctanoyl CoA + Coenzyme A -> Acetyl-CoA + Phenyl Hexanoyl CoA Phe C160CoA  (cytosol)
   Genes: k141_112_29

77. Acyl CoA dehydrogenase  Phenylhexanoyl CoA
   Flavin adenine dinucleotide oxidized + Phenyl Hexanoyl CoA Phe C160CoA + 2 H+ <-> Flavin adenine dinucleotide reduced + Phenyl hexa 2 enoyl CoA  (cytosol)
   Genes: k141_18_61

78. 3 hydroxyacyl CoA dehydratase  3 hydroxyphenylhexanoyl CoA
   H2O + Phenyl hexa 2 enoyl CoA <-> 3 Hydroxyphenylhexanoyl CoA  (cytosol)
   Genes: k141_112_30 or k141_170_5

79. 3 hydroxyacyl CoA dehydrogenase  3 oxophenyhexanoyl CoA
   3 Hydroxyphenylhexanoyl CoA + Nicotinamide adenine dinucleotide -> 3 Oxophenylhexanoyl CoA + H+ + Nicotinamide adenine dinucleotide - reduced  (cytosol)
   Genes: k141_112_30

80. Acetyl CoA C acyltransferase  3 oxophenylhexanoyl CoA
   3 Oxophenylhexanoyl CoA + Coenzyme A -> Acetyl-CoA + 4 Phenyl butyryl CoA Phe C4CoA  (cytosol)
   Genes: k141_112_29

81. Acyl CoA dehydrogenase  Phenylbutyryl CoA
   Flavin adenine dinucleotide oxidized + 4 Phenyl butyryl CoA Phe C4CoA + 2 H+ <-> Flavin adenine dinucleotide reduced + 4 Phenyl but 2 enoyl CoA  (cytosol)
   Genes: k141_18_61

82. 3 hydroxyacyl CoA dehydratase  3 hydroxyphenylbutyryl CoA
   H2O + 4 Phenyl but 2 enoyl CoA <-> 3 Hydroxyphenylbutanoyl CoA  (cytosol)
   Genes: k141_112_30 or k141_170_5

83. 3 hydroxyacyl CoA dehydrogenase  3 oxophenybutyryl CoA
   3 Hydroxyphenylbutanoyl CoA + Nicotinamide adenine dinucleotide -> 3 Oxophenylbutanoyl CoA + H+ + Nicotinamide adenine dinucleotide - reduced  (cytosol)
   Genes: k141_112_30

84. Acetyl CoA C acyltransferase  3 oxophenylbutyryl CoA
   3 Oxophenylbutanoyl CoA + Coenzyme A -> Acetyl-CoA + Phenylacetyl-CoA  (cytosol)
   Genes: k141_112_29

85. Fatty acid  CoA ligase  Phenyl pentanoate transport via vectoral Co A coupling
   ATP [cytosol] + Coenzyme A [cytosol] + H+ [periplasm] + 5 phenylvaleric acid [periplasm] -> AMP [cytosol] + H+ [cytosol] + Diphosphate [cytosol] + Phenyl Pentanoyl CoA Phe C50CoA [cytosol]
   Genes: k141_71_158 or k141_95_30

86. Acyl CoA dehydrogenase  Phenylpentanoyl CoA
   Flavin adenine dinucleotide oxidized + Phenyl Pentanoyl CoA Phe C50CoA + 2 H+ <-> Flavin adenine dinucleotide reduced + Phenyl pent 2 enoyl CoA  (cytosol)
   Genes: k141_18_61

87. 3 hydroxyacyl CoA dehydratase  3 hydroxyphenylpentanoyl CoA
   H2O + Phenyl pent 2 enoyl CoA <-> 3 Hydroxyphenylpentanoyl CoA  (cytosol)
   Genes: k141_112_30 or k141_170_5

88. 3 hydroxyacyl CoA dehydrogenase  3 oxophenypentanoyl CoA
   3 Hydroxyphenylpentanoyl CoA + Nicotinamide adenine dinucleotide -> 3 Oxophenylpentanoyl CoA + H+ + Nicotinamide adenine dinucleotide - reduced  (cytosol)
   Genes: k141_112_30

89. Acetyl CoA C acyltransferase  3 oxophenylpentaoyl CoA
   3 Oxophenylpentanoyl CoA + Coenzyme A -> Acetyl-CoA + 3 Phenyl propionyl CoA Phe C30 CoA  (cytosol)
   Genes: k141_112_29

90. Acyl CoA dehydrogenase  Phenylpropionyl CoA
   Flavin adenine dinucleotide oxidized + 3 Phenyl propionyl CoA Phe C30 CoA + 2 H+ <-> Cinnamoyl CoA + Flavin adenine dinucleotide reduced  (cytosol)
   Genes: k141_18_61

91. Cinnamoyl CoA Hydrolase
   Cinnamoyl CoA + H2O -> Trans-Cinnamate + Coenzyme A + H+  (cytosol)

92. Fatty acid  CoA ligase  Phenyl hexanoate transport via vectoral Co A coupling
   ATP [cytosol] + Coenzyme A [cytosol] + H+ [periplasm] + 6 Phenylhexanoic acid [periplasm] -> AMP [cytosol] + H+ [cytosol] + Phenyl Hexanoyl CoA Phe C160CoA [cytosol] + Diphosphate [cytosol]
   Genes: k141_71_158 or k141_95_30

93. Fatty acid  CoA ligase  Phenyl heptanoate transport via vectoral Co A coupling
   ATP [cytosol] + Coenzyme A [cytosol] + H+ [periplasm] + 7 Phenylheptanoic acid [periplasm] -> AMP [cytosol] + H+ [cytosol] + Phenyl Heptanoyl CoA Phe C70CoA [cytosol] + Diphosphate [cytosol]
   Genes: k141_71_158 or k141_95_30

94. Acyl CoA dehydrogenase  Phenylheptanoyl CoA
   Flavin adenine dinucleotide oxidized + Phenyl Heptanoyl CoA Phe C70CoA + 2 H+ <-> Flavin adenine dinucleotide reduced + Phenyl hepta 2 enoyl CoA  (cytosol)
   Genes: k141_18_61

95. 3 hydroxyacyl CoA dehydratase  3 hydroxyphenylheptanoyl CoA
   H2O + Phenyl hepta 2 enoyl CoA <-> 3 Hydroxyphenylheptanoyl CoA  (cytosol)
   Genes: k141_112_30 or k141_170_5

96. 3 hydroxyacyl CoA dehydrogenase  3 oxophenyheptanoyl CoA
   3 Hydroxyphenylheptanoyl CoA + Nicotinamide adenine dinucleotide -> 3 Oxophenylheptanoyl CoA + H+ + Nicotinamide adenine dinucleotide - reduced  (cytosol)
   Genes: k141_112_30

97. Acetyl CoA C acyltransferase  3 oxophenylheptanoyl CoA
   3 Oxophenylheptanoyl CoA + Coenzyme A -> Acetyl-CoA + Phenyl Pentanoyl CoA Phe C50CoA  (cytosol)
   Genes: k141_112_29

98. Fatty acid  CoA ligase  Phenyl octanoate transport via vectoral Co A coupling
   ATP [cytosol] + Coenzyme A [cytosol] + H+ [periplasm] + 8 Phenyloctanoic acid [periplasm] -> AMP [cytosol] + H+ [cytosol] + Phenyl Octanoyl CoA Phe C80CoA [cytosol] + Diphosphate [cytosol]
   Genes: k141_71_158 or k141_95_30

99. Fatty acid  CoA ligase  Phenyl nonanoate transport via vectoral Co A coupling
   ATP [cytosol] + Coenzyme A [cytosol] + H+ [periplasm] + 9 Phenylnonanoic acid [periplasm] -> AMP [cytosol] + H+ [cytosol] + Phenyl nonanoyl CoA Phe C90CoA [cytosol] + Diphosphate [cytosol]
   Genes: k141_71_158 or k141_95_30

100. Acyl CoA dehydrogenase  Phenylnonanoyl CoA
   Flavin adenine dinucleotide oxidized + Phenyl nonanoyl CoA Phe C90CoA + 2 H+ <-> Flavin adenine dinucleotide reduced + Phenyl nona 2 enoyl CoA  (cytosol)
   Genes: k141_18_61

101. 3 hydroxyacyl CoA dehydratase  3 hydroxyphenylnonanoyl CoA
   H2O + Phenyl nona 2 enoyl CoA <-> 3 Hydroxyphenylnonanoyl CoA  (cytosol)
   Genes: k141_112_30 or k141_170_5

102. 3 hydroxyacyl CoA dehydrogenase  3 oxophenynonanoyl CoA
   3 Hydroxyphenylnonanoyl CoA + Nicotinamide adenine dinucleotide -> 3 Oxophenylnonanoyl CoA + H+ + Nicotinamide adenine dinucleotide - reduced  (cytosol)
   Genes: k141_112_30

103. Acetyl CoA C acyltransferase  3 oxophenylnonanoyl CoA
   3 Oxophenylnonanoyl CoA + Coenzyme A -> Acetyl-CoA + Phenyl Heptanoyl CoA Phe C70CoA  (cytosol)
   Genes: k141_112_29

104. Fatty acid  CoA ligase  6 acetylthiohexanoate transport via vectoral Co A coupling
   6 acetylthiohexanoic acid [periplasm] + ATP [cytosol] + Coenzyme A [cytosol] + H+ [periplasm] -> 6 Acetylthiohexanoyl CoA [cytosol] + AMP [cytosol] + H+ [cytosol] + Diphosphate [cytosol]
   Genes: k141_71_158 or k141_95_30

105. Acyl CoA dehydrogenase  6 acetylthiohexanoyl CoA
   6 Acetylthiohexanoyl CoA + Flavin adenine dinucleotide oxidized + 2 H+ <-> 6 acetylthiohex 2 enoyl CoA + Flavin adenine dinucleotide reduced  (cytosol)
   Genes: k141_18_61

106. 3 hydroxyacyl CoA dehydratase  3 hydroxy 6 acetylthiohexanoyl CoA
   6 acetylthiohex 2 enoyl CoA + H2O <-> 3 Hydroxy 6 acetylthiohexanoyl CoA  (cytosol)
   Genes: k141_112_30 or k141_170_5

107. 3 hydroxyacyl CoA dehydrogenase  3 oxo 6acetylthiohexanoyl CoA
   3 Hydroxy 6 acetylthiohexanoyl CoA + Nicotinamide adenine dinucleotide -> 3 Oxo 6 acetylthiohexanoyl CoA + H+ + Nicotinamide adenine dinucleotide - reduced  (cytosol)
   Genes: k141_112_30 or k141_162_39

108. Acetyl CoA C acyltransferase  3 oxo 6 acetylthiohexanoyl CoA
   3 Oxo 6 acetylthiohexanoyl CoA + Coenzyme A -> 4 Acetylthiobutanoyl CoA + Acetyl-CoA  (cytosol)
   Genes: k141_112_29 or k141_93_51

109. Acyl CoA dehydrogenase  4 acetylthiobutanoyl CoA
   4 Acetylthiobutanoyl CoA + Flavin adenine dinucleotide oxidized + 2 H+ <-> 4 acetylthiobut 2 enoyl CoA + Flavin adenine dinucleotide reduced  (cytosol)
   Genes: k141_18_61

110. 3 hydroxyacyl CoA dehydratase  3 hydroxy 4 acetylthiobutanoyl CoA
   4 acetylthiobut 2 enoyl CoA + H2O <-> 3 Hydroxy 4 acetylthiobutanyl CoA  (cytosol)
   Genes: k141_112_30 or k141_170_5

111. 3 hydroxyacyl CoA dehydrogenase  3 oxo  11Z  octadecenyl CoA
   3 hydroxy 11Z octadecenyl CoA + Nicotinamide adenine dinucleotide -> 3 oxo 11Z octadecenyl CoA + H+ + Nicotinamide adenine dinucleotide - reduced  (cytosol)
   Genes: k141_112_30 or k141_162_39

112. Acetyl CoA C acyltransferase  cis hexadec 9 enoyl CoA
   3 oxo 11Z octadecenyl CoA + Coenzyme A -> Acetyl-CoA + Hexadecenoyl-CoA (n-C16:1CoA)  (cytosol)
   Genes: k141_112_29 or k141_93_51

113. 3 hydroxyacyl CoA dehydrogenase  3 oxo  9Z  hexadecenyl CoA
   S 3 hydroxy 9Z hexadecenyl CoA + Nicotinamide adenine dinucleotide -> 3 oxo 9Z hexadecenyl CoA + H+ + Nicotinamide adenine dinucleotide - reduced  (cytosol)
   Genes: k141_112_30 or k141_162_39

114. Acetyl CoA C acyltransferase  cis tetradec 7 enoyl CoA
   3 oxo 9Z hexadecenyl CoA + Coenzyme A -> Acetyl-CoA + Tetradecenoyl-CoA (n-C14:1CoA)  (cytosol)
   Genes: k141_112_29 or k141_93_51

115. 3 hydroxyacyl CoA dehydrogenase  3 oxo  7Z  tetradecenyl CoA
   S 3 hydroxy 7Z tetradecenyl CoA + Nicotinamide adenine dinucleotide -> 3 oxo 7Z tetradecenyl CoA + H+ + Nicotinamide adenine dinucleotide - reduced  (cytosol)
   Genes: k141_112_30 or k141_162_39

116. Acetyl CoA C acyltransferase  cis dodedec 5 enoyl CoA  C121d5
   3 oxo 7Z tetradecenyl CoA + Coenzyme A -> Acetyl-CoA + Cis dodedec 5 enoyl CoA  (cytosol)
   Genes: k141_112_29 or k141_93_51

117. 3 hydroxyacyl CoA dehydrogenase  3 oxo  5Z  dodedecenyl CoA
   S 3 hydroxy 5Z dodedecenyl CoA + Nicotinamide adenine dinucleotide -> 3 oxo 5Z dodedecenyl CoA + H+ + Nicotinamide adenine dinucleotide - reduced  (cytosol)
   Genes: k141_112_30 or k141_162_39

118. Acetyl CoA C acyltransferase  cis dec 3 enoyl CoA  C101d3
   3 oxo 5Z dodedecenyl CoA + Coenzyme A -> Acetyl-CoA + 1-decanoyl-CoA  (cytosol)
   Genes: k141_112_29 or k141_93_51

119. Decenyl coa cis trans isomerization  cis dec 3 enoyl CoA
   1-decanoyl-CoA -> Trans-Dec-2-enoyl-CoA + H+  (cytosol)
   Genes: k141_112_30

120. 3 hydroxyacyl CoA dehydrogenase  3 oxo  9Z  octadecenyl CoA
   S 3 hydroxy 9Z octadecenyl CoA + Nicotinamide adenine dinucleotide -> 3 oxo 9Z octadecenyl CoA + H+ + Nicotinamide adenine dinucleotide - reduced  (cytosol)
   Genes: k141_112_30 or k141_162_39

121. Acetyl CoA C acyltransferase  cis hexadec 7 enoyl CoA
   3 oxo 9Z octadecenyl CoA + Coenzyme A -> Acetyl-CoA + Cis hexadec 7 enoyl CoA  (cytosol)
   Genes: k141_112_29 or k141_93_51

122. 3 hydroxyacyl CoA dehydrogenase  3 oxo  7Z  hexadecenyl CoA
   S 3 hydroxy 7Z hexadecenyl CoA + Nicotinamide adenine dinucleotide -> 3 oxo 7Z hexadecenyl CoA + H+ + Nicotinamide adenine dinucleotide - reduced  (cytosol)
   Genes: k141_112_30 or k141_162_39

123. Acetyl CoA C acyltransferase  cis tetradec 5 enoyl CoA
   3 oxo 7Z hexadecenyl CoA + Coenzyme A -> Acetyl-CoA + Cis tetradec 5 enoyl CoATetradecenoyl CoA n C141d5CoA  (cytosol)
   Genes: k141_112_29 or k141_93_51

124. 3 hydroxyacyl CoA dehydrogenase  3 oxo  5Z  tetradecenyl CoA
   3-hydroxy-(5Z)-dodecenoyl-CoA + Nicotinamide adenine dinucleotide -> 3 oxo 5Z tetradecenyl CoA + H+ + Nicotinamide adenine dinucleotide - reduced  (cytosol)
   Genes: k141_112_30 or k141_162_39

125. Acetyl CoA C acyltransferase  cis dodedec 3 enoyl CoA  C121d3
   3 oxo 5Z tetradecenyl CoA + Coenzyme A -> Acetyl-CoA + Cis dodedec 3 enoyl CoAdodedecenoyl CoA n C121d3CoA  (cytosol)
   Genes: k141_112_29 or k141_93_51

126. Dodecenyl coa cis trans isomerization  cis dodec 3 enoyl CoA
   Cis dodedec 3 enoyl CoAdodedecenoyl CoA n C121d3CoA -> Trans-Dodec-2-enoyl-CoA  (cytosol)
   Genes: k141_112_30

127. 3 hydroxyacyl CoA dehydrogenase  3 oxo  6Z  octadecenyl CoA
   S 3 hydroxy 6Z octadecenyl CoA + Nicotinamide adenine dinucleotide -> 3 oxo 6Z octadecenyl CoA + H+ + Nicotinamide adenine dinucleotide - reduced  (cytosol)
   Genes: k141_112_30 or k141_162_39

128. Acetyl CoA C acyltransferase  cis hexadec 4 enoyl CoA
   3 oxo 6Z octadecenyl CoA + Coenzyme A -> Acetyl-CoA + Cis hexadec 4 enoyl CoA  (cytosol)
   Genes: k141_112_29 or k141_93_51

129. 3 hydroxyacyl CoA dehydrogenase  3 oxo  4Z  hexadecenyl CoA
   S 3 hydroxy 4Z hexadecenyl CoA + Nicotinamide adenine dinucleotide -> 3 oxo 4Z hexadecenyl CoA + H+ + Nicotinamide adenine dinucleotide - reduced  (cytosol)
   Genes: k141_112_30 or k141_162_39

130. Acetyl CoA C acyltransferase  cis tetradec 2 enoyl CoA
   3 oxo 4Z hexadecenyl CoA + Coenzyme A -> Acetyl-CoA + Cis tetradec 2 enoyl CoATetradecenoyl CoA n C141 2Z CoA  (cytosol)
   Genes: k141_112_29 or k141_93_51

131. Cis trans enoyl CoA isomerase  cis tetradec 2 enoyl CoA
   Cis tetradec 2 enoyl CoATetradecenoyl CoA n C141 2Z CoA <-> Trans-Tetradec-2-enoyl-CoA  (cytosol)

132. 3 hydroxyacyl CoA dehydrogenase  3 oxo  9Z 12Z  octadec dienyl CoA
   S 3 hydroxy 9Z 12Z octadecedienyl CoA + Nicotinamide adenine dinucleotide -> 3 oxo 9Z 12Z octadec dienyl CoA + H+ + Nicotinamide adenine dinucleotide - reduced  (cytosol)
   Genes: k141_112_30 or k141_162_39

133. Acetyl CoA C acyltransferase  cis cis hexadec 7 10 dienoyl CoA
   3 oxo 9Z 12Z octadec dienyl CoA + Coenzyme A -> Acetyl-CoA + Cis cis hexadec 7 10 dienoyl CoA  (cytosol)
   Genes: k141_112_29 or k141_93_51

134. 3 hydroxyacyl CoA dehydrogenase  3 oxo  7Z 10Z  hexadec dienyl CoA
   3-hydroxy-(7Z,10Z)-hexadecadienoyl-CoA + Nicotinamide adenine dinucleotide -> 3-oxo-(7Z,10Z)-hexadecadienoyl-CoA + H+ + Nicotinamide adenine dinucleotide - reduced  (cytosol)
   Genes: k141_112_30 or k141_162_39

135. Acetyl CoA C acyltransferase  cis cis tetradec 5 8 dienoyl CoA
   3-oxo-(7Z,10Z)-hexadecadienoyl-CoA + Coenzyme A -> Acetyl-CoA + Cis cis tetradec 5 8 dienoyl CoA  (cytosol)
   Genes: k141_112_29 or k141_93_51

136. 3 hydroxyacyl CoA dehydrogenase  3 oxo  5Z 8Z  tetradec dienyl CoA
   S 3 hydroxy 5Z 8Z tetradecedienyl CoA + Nicotinamide adenine dinucleotide -> 3 oxo 5Z 8Z tetradec dienyl CoA + H+ + Nicotinamide adenine dinucleotide - reduced  (cytosol)
   Genes: k141_112_30 or k141_162_39

137. Acetyl CoA C acyltransferase  cis cis dodedec 3 6 dienoyl CoA
   3 oxo 5Z 8Z tetradec dienyl CoA + Coenzyme A -> Acetyl-CoA + Cis cis dodedec 3 6 dienoyl CoA  (cytosol)
   Genes: k141_112_29 or k141_93_51

138. Cis trans isomerization  cis trans isomerization  3Z 6Z dodec dienoyl CoA
   Cis cis dodedec 3 6 dienoyl CoA -> Trans cis dodedec 2 6 dienoyl CoA  (cytosol)
   Genes: k141_112_30

139. 3 hydroxyacyl CoA dehydrogenase  3 oxo  6Z  dodedecenyl CoA
   S 3 hydroxy 6Z dodedecenyl CoA + Nicotinamide adenine dinucleotide -> 3 oxo 6Z dodedecenyl CoA + H+ + Nicotinamide adenine dinucleotide - reduced  (cytosol)
   Genes: k141_112_30 or k141_162_39

140. Acetyl CoA C acyltransferase  4 cis decenoyl CoA
   3 oxo 6Z dodedecenyl CoA + Coenzyme A -> Acetyl-CoA + 4 cis decenoyl CoA  (cytosol)
   Genes: k141_112_29 or k141_93_51

141. 3 hydroxyacyl CoA dehydrogenase  3 oxo  4Z  decenyl CoA
   3 Hydroxy 4Z decenoyl CoA + Nicotinamide adenine dinucleotide -> 3 oxo 4Z decenoyl CoA + H+ + Nicotinamide adenine dinucleotide - reduced  (cytosol)
   Genes: k141_112_30 or k141_162_39

Genes: k141_112_30, k141_163_62, k141_18_61, k141_170_5, k141_38_79, k141_15_21, k141_177_25, k141_44_87, k141_71_158, k141_95_30, k141_170_1, k141_170_3, k141_44_71, k141_15_24, k141_33_9, k141_12_148, k141_162_39, k141_112_29, k141_93_51